Lactobacillus crispatus strain VMC7 (Tjmoutinho/Lactobacillus): Riboflavin metabolism
Organism: Lactobacillus crispatus
8 reactions and 6 genes.
The model file names no subsystems; reactions are grouped by the subsystem or pathway that their identifiers have in BiGG, VMH, KEGG or MetaCyc, so a group may be only a fragment of its pathway.

1. D-ribulose 5-phosphate formate-lyase (L-3,4-dihydroxybutan-2-one 4-phosphate-forming), EC 4.1.99.12
   D-Ribulose5-phosphate → Formate + H+ + 3-4-dihydroxy-2-butanone4-phosphate  (cytosol)
   Genes: 47770__SBML_DOT SBML_DOT__peg_._1562 and 47770__SBML_DOT SBML_DOT__peg_._1562

2. 5-amino-6-(D-ribitylamino)uracil butanedionetransferase, EC 2.5.1.78
   4--1-D-Ribitylamino-5-aminouracil + 3-4-dihydroxy-2-butanone4-phosphate ⇌ 2 H2O + Phosphate + H+ + 6-7-Dimethyl-8--1-D-ribityllumazine  (cytosol)
   Genes: 47770__SBML_DOT SBML_DOT__peg_._1561

3. 6,7-Dimethyl-8-(1-D-ribityl)lumazine:6,7-dimethyl-8-(1-D-ribityl)lumazine 2,3-butanediyltransferase, EC 2.5.1.9
   H+ + 2 6-7-Dimethyl-8--1-D-ribityllumazine → Riboflavin + 4--1-D-Ribitylamino-5-aminouracil  (cytosol)
   Genes: 47770__SBML_DOT SBML_DOT__peg_._1563

4. ATP:riboflavin 5'-phosphotransferase, EC 2.7.1.26
   ATP + Riboflavin ⇌ ADP + FMN + H+  (cytosol)
   Genes: 47770__SBML_DOT SBML_DOT__peg_._91 and 47770__SBML_DOT SBML_DOT__peg_._91

5. ATP:FMN adenylyltransferase, EC 2.7.7.2
   ATP + FMN → PPi + FAD  (cytosol)
   Genes: 47770__SBML_DOT SBML_DOT__peg_._91 and 47770__SBML_DOT SBML_DOT__peg_._91

6. GTP 7,8-8,9-dihydrolase (diphosphate-forming), EC 3.5.4.25
   3 H2O + GTP → PPi + Formate + 3 H+ + 2,5-Diamino-6-(5'-phosphoribosylamino)-4-pyrimidineone  (cytosol)
   Genes: 47770__SBML_DOT SBML_DOT__peg_._1562

7. 2,5-Diamino-6-hydroxy-4-(5-phosphoribosylamino)-pyrimidine 2-aminohydrolase, EC 3.5.4.26
   H2O + H+ + 2,5-Diamino-6-(5'-phosphoribosylamino)-4-pyrimidineone → NH3 + 5-Amino-6--5-phosphoribosylaminouracil  (cytosol)
   Genes: 47770__SBML_DOT SBML_DOT__peg_._1564 and 47770__SBML_DOT SBML_DOT__peg_._1564

8. 5-amino-6-(5-phosphoribitylamino)uracil:NADP+ 1'-oxidoreductase, EC 1.1.1.193
   NADP + 5-Amino-6--5-phosphoribitylaminouracil ⇌ NADPH + H+ + 5-Amino-6--5-phosphoribosylaminouracil  (cytosol)
   Genes: 47770__SBML_DOT SBML_DOT__peg_._1564 or 47770__SBML_DOT SBML_DOT__peg_._1564